# Cardiolipin Biosynthesis CL(20:3(11Z,14Z,17Z)/14:0/18:2(9Z,12Z)/22:6(4Z,7Z,10Z,13Z,16Z,19Z)) (SMP0671992)

Organism: Rattus norvegicus
Category: Metabolite Pathway / Metabolic

## Summary
Cardiolipin (CL) is an important component of the inner mitochondrial membrane where it constitutes about 20% of the total lipid composition. It is essential for the optimal function of numerous enzymes that are involved in mitochondrial energy metabolism (Wikipedia). Cardiolipin biosynthesis occurs mainly in the mitochondria, but there also exists an alternative synthesis route for CDP-diacylglycerol that takes place in the endoplasmic reticulum. This second route may supplement this pathway. All membrane-localized enzymes are coloured dark green in the image. First, dihydroxyacetone phosphate (or glycerone phosphate) from glycolysis is used by the cytosolic enzyme glycerol-3-phosphate dehydrogenase [NAD(+)] to synthesize sn-glycerol 3-phosphate. Second, the mitochondrial outer membrane enzyme glycerol-3-phosphate acyltransferase esterifies an acyl-group to the sn-1 position of sn-glycerol 3-phosphate to form 1-acyl-sn-glycerol 3-phosphate (lysophosphatidic acid or LPA). Third, the enzyme 1-acyl-sn-glycerol-3-phosphate acyltransferase converts LPA into phosphatidic acid (PA or 1,2-diacyl-sn-glycerol 3-phosphate) by esterifying an acyl-group to the sn-2 position of the glycerol backbone. PA is then transferred to the inner mitochondrial membrane to continue cardiolipin synthesis. Fourth, magnesium-dependent phosphatidate cytidylyltransferase catalyzes the conversion of PA into CDP-diacylglycerol. Fifth, CDP-diacylglycerol--glycerol-3-phosphate 3-phosphatidyltransferase synthesizes phosphatidylglycerophosphate (PGP). Sixth, phosphatidylglycerophosphatase and protein-tyrosine phosphatase dephosphorylates PGP to form phosphatidylglycerol (PG). Last, cardiolipin synthase catalyzes the synthesis of cardiolipin by transferring a phosphatidyl group from a second CDP-diacylglycerol to PG. It requires a divalent metal cation cofactor.

## References
PMID 15057822, PMID 22673903, PMID 15489334, PMID 15632090